# Peroxisome - Vibrio cholerae O1 El Tor N16961
KEGG pathway vch04146
Organism: Vibrio cholerae O1 El Tor N16961 (Prokaryotes > Bacteria > other Gammaproteobacteria > Vibrio)
The steps and any description are KEGG's general ones. This genome's genes are matched to them by orthology.
Class: Cellular Processes > Transport and catabolism

Peroxisomes are essential organelles that play a key role in redox signalling and lipid homeostasis. They contribute to many crucial metabolic processes such as fatty acid oxidation, biosynthesis of ether lipids and free radical detoxification. The biogenesis of peroxisomes starts with the early peroxins PEX3, PEX16 and PEX19 and proceeds via several steps. The import of membrane proteins into peroxisomes needs PEX19 for recognition, targeting and insertion via docking at PEX3. Matrix proteins in the cytosol are recognized by peroxisomal targeting signals (PTS) and transported to the docking complex at the peroxisomal membrane. Peroxisomes' deficiencies lead to severe and often fatal inherited peroxisomal disorders (PD). PDs are usually classified in two groups. The first group is disorders of peroxisome biogenesis which include Zellweger syndrome, and the second group is single peroxisomal enzyme deficiencies.

Genes
  VC_1985: long-chain-fatty-acid--CoA ligase [K01897; EC 6.2.1.3]
  VC_2341: long-chain-fatty-acid--CoA ligase, putative [K01897; EC 6.2.1.3]
  VC_2484: long-chain-fatty-acid--CoA ligase, putative [K01897; EC 6.2.1.3]
  VC_0331: MutT/nudix family protein [K03426; EC 3.6.1.22]
  VC_0392: aminotransferase, class V [K00830; EC 2.6.1.44, 2.6.1.45, 2.6.1.51]
  VC_1141: isocitrate dehydrogenase [K00031; EC 1.1.1.42]
  VC_1585: catalase [K03781; EC 1.11.1.6]
  VC_1583: superoxide dismutase, Cu-Zn [K04565; EC 1.15.1.1]
  VC_2045: superoxide dismutase, Fe [K04564; EC 1.15.1.1]
  VC_2694: superoxide dismutase, Mn [K04564; EC 1.15.1.1]
